Cardiolipin Biosynthesis CL(10:0/20:0/i-20:0/a-25:0) (SMP0179025)

Organism: Homo sapiens
Category: Metabolite Pathway / Metabolic

Description:
Cardiolipin (CL) is an important component of the inner mitochondrial membrane where it constitutes about 20% of the total lipid composition. It is essential for the optimal function of numerous enzymes that are involved in mitochondrial energy metabolism (Wikipedia). Cardiolipin biosynthesis occurs mainly in the mitochondria, but there also exists an alternative synthesis route for CDP-diacylglycerol that takes place in the endoplasmic reticulum. This second route may supplement this pathway. All membrane-localized enzymes are coloured dark green in the image. First, dihydroxyacetone phosphate (or glycerone phosphate) from glycolysis is used by the cytosolic enzyme glycerol-3-phosphate dehydrogenase [NAD(+)] to synthesize sn-glycerol 3-phosphate. Second, the mitochondrial outer membrane enzyme glycerol-3-phosphate acyltransferase esterifies an acyl-group to the sn-1 position of sn-glycerol 3-phosphate to form 1-acyl-sn-glycerol 3-phosphate (lysophosphatidic acid or LPA). Third, the enzyme 1-acyl-sn-glycerol-3-phosphate acyltransferase converts LPA into phosphatidic acid (PA or 1,2-diacyl-sn-glycerol 3-phosphate) by esterifying an acyl-group to the sn-2 position of the glycerol backbone. PA is then transferred to the inner mitochondrial membrane to continue cardiolipin synthesis. Fourth, magnesium-dependent phosphatidate cytidylyltransferase catalyzes the conversion of PA into CDP-diacylglycerol. Fifth, CDP-diacylglycerol--glycerol-3-phosphate 3-phosphatidyltransferase synthesizes phosphatidylglycerophosphate (PGP). Sixth, phosphatidylglycerophosphatase and protein-tyrosine phosphatase dephosphorylates PGP to form phosphatidylglycerol (PG). Last, cardiolipin synthase catalyzes the synthesis of cardiolipin by transferring a phosphatidyl group from a second CDP-diacylglycerol to PG. It requires a divalent metal cation cofactor.

Proteins:
Glycerol-3-phosphate dehydrogenase [NAD(+)], cytoplasmic (GPD1, P21695); 1-Acyl-sn-glycerol-3-phosphate acyltransferase epsilon (AGPAT5, Q9NUQ2); Phosphatidate cytidylyltransferase 2 (CDS2, O95674); CDP-diacylglycerol--glycerol-3-phosphate 3-phosphatidyltransferase, mitochondrial (PGS1, Q32NB8); Phosphatidylglycerophosphatase and protein-tyrosine phosphatase 1 (PTPMT1, Q8WUK0); Cardiolipin synthase (CRLS1, Q9UJA2); Glycerol-3-phosphate acyltransferase

Genes in the diagram:
GPAM

Metabolites:
CDP-DG(10:0/20:0); CDP-DG(i-20:0/a-25:0); Coenzyme A; Cytidine monophosphate; Cytidine triphosphate; Decanoyl-CoA; Dihydroxyacetone phosphate; Eicosanoyl-CoA; Glycerol 3-phosphate; Hydrogen Ion; LysoPA(10:0/0:0); NAD; NADH; PA(10:0/20:0); PG(16:0/16:0); PGP(10:0/20:0); Phosphate; Pyrophosphate; Water

Reactions among these elements:
1. Dihydroxyacetone phosphate + NADH => Glycerol 3-phosphate + NAD; enzyme: Glycerol-3-phosphate dehydrogenase [NAD(+)], cytoplasmic (GPD1)
2. Decanoyl-CoA + Glycerol 3-phosphate => Coenzyme A + LysoPA(10:0/0:0); enzyme: Glycerol-3-phosphate acyltransferase (GPAM), glycerol-3-phosphate acyltransferase
3. LysoPA(10:0/0:0) + Eicosanoyl-CoA => Coenzyme A + PA(10:0/20:0); enzyme: 1-Acyl-sn-glycerol-3-phosphate acyltransferase epsilon

References:
PMID 16678169, PMID 21173190, PMID 22409430, PMID 18238778, PMID 16460752, PMID 24549054, PMID 7772607, PMID 14702039, PMID 17974005